One subsystem of Corynebacterium_ureicelerivorans (opencobra/cobratoolbox), a genome-scale metabolic model of Corynebacterium ureicelerivorans: 16 reactions and 19 genes.

reaction | equation | compartment | EC | gene rule | PMID
aldehyde dehydrogenase (aminoacetaldehyde, nad[c]) | Aminoacetaldehyde + H2O + NAD+ <=> Glycine + 2 H+ + NADH | cytosol | - | g.244935.CDS.1446 or g.244935.CDS.156 or g.244935.CDS.1600 | -
2-Oxogluterate synthase | CO2 + NADH + Succinyl-CoA => 2-Oxoglutarate + CoA + NAD+ | cytosol | - | g.244935.CDS.93 or g.244935.CDS.93 | -
alcohol dehydrogenase (glycerol) | D-Glyceraldehyde + H+ + NADH <=> Glycerol + NAD+ | cytosol | 1.1.1.21, 1.1.1.72 | g.244935.CDS.772 or g.244935.CDS.2092 | -
Hydroxyacylglutathione Hydrolase | H2O + (R)-S-lactoylglutathionate(1-) => Reduced glutathione + H+ + (R)-lactate | cytosol | 3.1.2.6 | g.244935.CDS.1224 | -
L-Lactate dehydrogenase (ubiquinone) | (S)-lactate + Ubiquinone-8 => pyruvate + Ubiquinol-8 | cytosol | 1.1.2.3 | g.244935.CDS.902 | -
L-Lactate dehydrogenase, reversible | 2 Ferricytochrome c + (S)-lactate <=> 2 Ferrocytochrome C + 2 H+ + pyruvate | cytosol | - | g.244935.CDS.902 | -
pyruvate formate lyase | CoA + pyruvate => Acetyl-CoA + Formate | cytosol | 2.3.1.54 | (g.244935.CDS.1087 or g.244935.CDS.1287) or g.244935.CDS.1645 | -
acetaldehyde dehydrogenase (acetylating) | acetaldehyde + CoA + NAD+ <=> Acetyl-CoA + H+ + NADH | cytosol | 1.2.1.10 | - | -
Acetyl-CoA:carbon-dioxide ligase (ADP-forming) | Acetyl-CoA + Carboxybiotin-carboxyl-carrier protein => Holocarboxylase (biotin covalent bound to Lys residue of apoC) + Malonyl-CoA | cytosol | - | (g.244935.CDS.185 or g.244935.CDS.1839) and (g.244935.CDS.1839 or g.244935.CDS.185) | -
phosphotransacetylase | Acetyl-CoA + phosphate <=> Acetyl phosphate + CoA | cytosol | 2.3.1.8 | g.244935.CDS.1629 | -
acetate kinase | acetate + ATP <=> Acetyl phosphate + ADP | cytosol | 2.7.2.1, 2.7.2.15 | g.244935.CDS.1988 | -
acylphosphatase (2) | Acetyl phosphate + H2O => acetate + H+ + phosphate | cytosol | 3.6.1.7 | g.244935.CDS.1197 | -
pyruvate oxidase | H2O + pyruvate + Ubiquinone-8 => acetate + CO2 + Ubiquinol-8 | cytosol | - | g.244935.CDS.1632 | -
pyruvate decarboxylase | H+ + pyruvate => acetaldehyde + CO2 | cytosol | 4.1.1.1 | g.244935.CDS.1069 or g.244935.CDS.1069 | -
L-Lactate dehydrogenase (menaquinone) | (S)-lactate + Menaquinone 8 => Menaquinol 8 + pyruvate | cytosol | 1.1.2.3 | g.244935.CDS.902 | -
phosphoenolpyruvate carboxylase, reversible | H+ + Oxaloacetate + phosphate <=> CO2 + H2O + Phosphoenolpyruvate | cytosol | - | g.244935.CDS.503 | -

Genes: g.244935.CDS.1446, g.244935.CDS.156, g.244935.CDS.1600, g.244935.CDS.185, g.244935.CDS.1839, g.244935.CDS.1988, g.244935.CDS.1197, g.244935.CDS.93, g.244935.CDS.772, g.244935.CDS.2092, g.244935.CDS.1224, g.244935.CDS.902, g.244935.CDS.1087, g.244935.CDS.1287, g.244935.CDS.1645, g.244935.CDS.1632, g.244935.CDS.503, g.244935.CDS.1629, g.244935.CDS.1069

Subsystem: Pyruvate metabolism